A KEGG organism pathway
Organism: Legionella pneumophila subsp. pneumophila Philadelphia 1 (serogroup 1) (Prokaryotes > Bacteria > other Gammaproteobacteria > Legionella)
Derived from the reference map by orthology, which does not show that the pathway is active here.

## Reaction sequence 1
1) alpha-D-Glucose => alpha-D-Glucose 6-phosphate. ATP + alpha-D-Glucose <=> ADP + alpha-D-Glucose 6-phosphate (R01786, EC 2.7.1.2). Catalysed by glucokinase: glk (lpg0419).
2) alpha-D-Glucose 6-phosphate <=> D-Fructose 6-phosphate (R13199, EC 5.3.1.9). Catalysed by glucose-6-phosphate isomerase: pgi (lpg0759).
3) D-Fructose 6-phosphate => D-Fructose 1,6-bisphosphate. ATP + D-Fructose 6-phosphate <=> ADP + D-Fructose 1,6-bisphosphate (R00756, EC 2.7.1.11). Catalysed by ATP-dependent phosphofructokinase / diphosphate-dependent phosphofructokinase: lpg1913.
4) D-Fructose 1,6-bisphosphate <=> Glycerone phosphate + D-Glyceraldehyde 3-phosphate (R01068, EC 4.1.2.13). Catalysed by fructose-bisphosphate aldolase, class I: lpg0470.
5) Glycerone phosphate <=> D-Glyceraldehyde 3-phosphate. D-Glyceraldehyde 3-phosphate <=> Glycerone phosphate (R01015, EC 5.3.1.1). Catalysed by triosephosphate isomerase (TIM): tpiA (lpg2792).
6) D-Glyceraldehyde 3-phosphate <=> 3-Phospho-D-glyceroyl phosphate. D-Glyceraldehyde 3-phosphate + Orthophosphate + NAD+ <=> 3-Phospho-D-glyceroyl phosphate + NADH + H+ (R01061, EC 1.2.1.12). Catalysed by glyceraldehyde 3-phosphate dehydrogenase (phosphorylating): gap (lpg0138).
7) 3-Phospho-D-glyceroyl phosphate <=> 3-Phospho-D-glycerate. ATP + 3-Phospho-D-glycerate <=> ADP + 3-Phospho-D-glyceroyl phosphate (R01512, EC 2.7.2.3). Catalysed by phosphoglycerate kinase: pgk (lpg0137).
8) 3-Phospho-D-glycerate <=> 2-Phospho-D-glycerate. 2-Phospho-D-glycerate <=> 3-Phospho-D-glycerate (R01518, EC 5.4.2.12). Catalysed by 2,3-bisphosphoglycerate-independent phosphoglycerate mutase: pgm (lpg0501).
9) 2-Phospho-D-glycerate <=> Phosphoenolpyruvate. 2-Phospho-D-glycerate <=> Phosphoenolpyruvate + H2O (R00658, EC 4.2.1.11). Catalysed by enolase 1/2/3: eno (lpg2037).
10) Phosphoenolpyruvate => Pyruvate. ATP + Pyruvate <=> ADP + Phosphoenolpyruvate (R00200, EC 2.7.1.40). Catalysed by pyruvate kinase: pykA (lpg0136).

## Reaction sequence 2
1) Pyruvate + Thiamin diphosphate => 2-(alpha-Hydroxyethyl)thiamine diphosphate. Pyruvate + Thiamin diphosphate <=> 2-(alpha-Hydroxyethyl)thiamine diphosphate + CO2 (R00014, EC 1.2.4.1, 4.1.1.1). Catalysed by pyruvate dehydrogenase E1 component: aceE (lpg1504); pyruvate decarboxylase: lpg1155.
2) 2-(alpha-Hydroxyethyl)thiamine diphosphate + Enzyme N6-(lipoyl)lysine <=> [Dihydrolipoyllysine-residue acetyltransferase] S-acetyldihydrolipoyllysine + Thiamin diphosphate (R03270, EC 1.2.4.1). Catalysed by pyruvate dehydrogenase E1 component: aceE.
3) [Dihydrolipoyllysine-residue acetyltransferase] S-acetyldihydrolipoyllysine <=> Acetyl-CoA + Enzyme N6-(dihydrolipoyl)lysine. Acetyl-CoA + Enzyme N6-(dihydrolipoyl)lysine <=> CoA + [Dihydrolipoyllysine-residue acetyltransferase] S-acetyldihydrolipoyllysine (R02569, EC 2.3.1.12). Catalysed by pyruvate dehydrogenase E2 component (dihydrolipoyllysine-residue acetyltransferase): aceF (lpg1503).
Alternative to steps 1-3: Pyruvate => Acetyl-CoA. Pyruvate + CoA + NAD+ <=> Acetyl-CoA + CO2 + NADH + H+ (R00209, EC 1.2.1.104). Catalysed by pyruvate dehydrogenase E1 component: aceE; dihydrolipoyl dehydrogenase: lpdA (lpg1502); pyruvate dehydrogenase E2 component (dihydrolipoyllysine-residue acetyltransferase): aceF. Alternatively: 2 Reduced ferredoxin + Acetyl-CoA + CO2 + 2 H+ <=> 2 Oxidized ferredoxin + Pyruvate + CoA (R01196, EC 1.2.7.11). Catalysed by 2-oxoglutarate/2-oxoacid ferredoxin oxidoreductase subunit alpha: lpg0947; 2-oxoglutarate/2-oxoacid ferredoxin oxidoreductase subunit beta: korB (lpg0948).
4) Enzyme N6-(dihydrolipoyl)lysine <=> Enzyme N6-(lipoyl)lysine. Enzyme N6-(dihydrolipoyl)lysine + NAD+ <=> Enzyme N6-(lipoyl)lysine + NADH + H+ (R07618, EC 1.8.1.4). Catalysed by dihydrolipoyl dehydrogenase: lpdA.

## Further reactions
beta-D-Glucose => beta-D-Glucose 6-phosphate. ATP + beta-D-Glucose <=> ADP + beta-D-Glucose 6-phosphate (R01600, EC 2.7.1.2). Catalysed by glucokinase: glk.
alpha-D-Glucose 6-phosphate <=> beta-D-Glucose 6-phosphate (R02739, EC 5.3.1.9). Catalysed by glucose-6-phosphate isomerase: pgi.
alpha-D-Glucose 6-phosphate <=> beta-D-Fructose 6-phosphate (R02740, EC 5.3.1.9). Catalysed by glucose-6-phosphate isomerase: pgi.
D-Fructose 6-phosphate <=> D-Fructose 1,6-bisphosphate. Diphosphate + D-Fructose 6-phosphate <=> Orthophosphate + D-Fructose 1,6-bisphosphate (R00764, EC 2.7.1.90). Catalysed by ATP-dependent phosphofructokinase / diphosphate-dependent phosphofructokinase: lpg1913.
Pyruvate <=> Phosphoenolpyruvate. ATP + Pyruvate + H2O <=> AMP + Phosphoenolpyruvate + Orthophosphate (R00199, EC 2.7.9.2). Catalysed by pyruvate, water dikinase: lpg0805.
Acetate => Acetyl-CoA. ATP + Acetate + CoA <=> AMP + Diphosphate + Acetyl-CoA (R00235, EC 6.2.1.1). Catalysed by acetyl-CoA synthetase: acsB (lpg0127).
2-(alpha-Hydroxyethyl)thiamine diphosphate => Acetaldehyde. Acetaldehyde + Thiamin diphosphate <=> 2-(alpha-Hydroxyethyl)thiamine diphosphate (R00755, EC 4.1.1.1). Catalysed by pyruvate decarboxylase: lpg1155.
Ethanol <=> Acetaldehyde. Ethanol + NADP+ <=> Acetaldehyde + NADPH + H+ (R00746, EC 1.1.1.2). Catalysed by alcohol dehydrogenase (NADP+): lpg0612.
Ethanol <=> Acetaldehyde. Ethanol + NAD+ <=> Acetaldehyde + NADH + H+ (R00754, EC 1.1.1.1). Catalysed by alcohol dehydrogenase, propanol-preferring: lpg2492.

This pathway is Glycolysis / Gluconeogenesis - Legionella pneumophila subsp. pneumophila Philadelphia 1 (serogroup 1).
KEGG pathway lpn00010
Class: Metabolism > Carbohydrate metabolism

## Modules complete in this genome
Glycolysis, core module involving three-carbon compounds (M00002)
Glycolysis (Embden-Meyerhof pathway), glucose => pyruvate (M00001)
Pyruvate oxidation, pyruvate => acetyl-CoA (M00307)
